One subsystem of P2_G8 (Mvgnu/glyclact), a genome-scale metabolic model of an organism or community that the file does not name: 3 reactions and 1 gene.
The model file names no subsystems; reactions are grouped by the subsystem or pathway that their identifiers have in BiGG, VMH, KEGG or MetaCyc, so a group may be only a fragment of its pathway.

1. Cellulose synthase  UDP forming
   H2O [cytosol] + 4 UDPglucose [cytosol] => Cellulose (n=4 repeating units) [periplasm] + 4 H+ [cytosol] + 4 UDP [cytosol]

2. Endo 1 4 D glucanase cellolose
   Cellulose (n=4 repeating units) + H2O => 2 Cellobiose  (periplasm)

3. Beta glucosidase  periplasmic
   Cellobiose + H2O => 2 D-Glucose  (periplasm)
   Genes: MBJDDIIC_02189

Subsystem: Cell Envelope Biosynthesis, Cellulose Metabolism